Exchange and demand reactions in Enterococcus durans
Subsystem of 53345.74 (emmamglass/Bacterial_Pathogens_GENRE_Database), a genome-scale metabolic model of Enterococcus durans. It holds 42 reactions.

Boundary reactions, extracellular, both ways: K+; Na+; TPP; Mn2+; L-Histidine; Mg; 3-Methyl-2-oxobutanoate; Fe2+; Dethiobiotin; Co3+; Ca2+; Nitrite; 3MOP; H+; Phosphate; O2; methymenaquinol 7; H2O; L-Alanine; L-Arginine; L-Asparagine; L-Aspartate; L-Cysteine; L-Glutamine; L-Glutamate; Glycine; L-Isoleucine; L-Leucine; L-Lysine; L-Methionine; L-Phenylalanine; L-Proline; L-Serine; L-Threonine; L-Tryptophan; L-Tyrosine; L-Valine; D-Glucose; Co2+; Cl-; Histidine.
Boundary reactions, cytosol, leaves the system: Biomass.